Fatty acid activation in Streptomyces tsukubensis NRRL18488
Subsystem of EMBL GEMs Streptomyces tsukubensis NRRL18488, a genome-scale metabolic model of Streptomyces tsukubensis NRRL18488. It holds 6 reactions and 8 genes.
The model file names no subsystems; reactions are grouped by the subsystem or pathway that their identifiers have in BiGG, VMH, KEGG or MetaCyc, so a group may be only a fragment of its pathway.

- ATP + CoA + Hexadecanoate (n-C16:0) -> AMP + Palmitoyl-CoA (n-C16:0CoA) + Diphosphate in the cytosol. Fatty acid  CoA ligase  hexadecanoate (EC 6.2.1.3), encoded by B7R87_RS30335 or B7R87_RS27880 or B7R87_RS13045 or B7R87_RS08955 or B7R87_RS07125 or B7R87_RS01595 or B7R87_RS00985 or WP_006706053.1.
- ATP + CoA + Hexadecenoate (n-C16:1) -> AMP + Hexadecenoyl-CoA (n-C16:1CoA) + Diphosphate in the cytosol. Fatty acid  CoA ligase  hexadecenoate, encoded by B7R87_RS30335 or B7R87_RS27880 or B7R87_RS01595 or B7R87_RS00985.
- ATP + CoA + Octadecanoate (n-C18:0) -> AMP + Diphosphate + Stearoyl-CoA (n-C18:0CoA) in the cytosol. Fatty acid  CoA ligase  octadecanoate (EC 6.2.1.3), encoded by B7R87_RS13045 or B7R87_RS00985.
- ATP + CoA + Octadecenoate (n-C18:1) -> AMP + Octadecenoyl-CoA (n-C18:1CoA) + Diphosphate in the cytosol. Fatty acid  CoA ligase  octadecenoate, encoded by B7R87_RS30335 or B7R87_RS27880 or B7R87_RS01595 or B7R87_RS00985.
- ATP + CoA + Arachidic acid -> AMP + Diphosphate + Arachidyl coenzyme A in the cytosol. Fatty-acid--CoA ligase, encoded by B7R87_RS00985.
- ATP + CoA + Octanoate (n-C8:0) -> AMP + Octanoyl-CoA (n-C8:0CoA) + Diphosphate in the cytosol. Fatty-acid--CoA ligase (octanoate) (EC 6.2.1.3), encoded by B7R87_RS00985.

Genes: B7R87_RS30335, B7R87_RS27880, B7R87_RS13045, B7R87_RS08955, B7R87_RS07125, B7R87_RS01595, B7R87_RS00985, WP_006706053.1